AGORA2 Staphylococcus epidermidis ERR2221338: Glycine, serine, alanine, and threonine metabolism
Organism: Staphylococcus epidermidis ERR2221338
21 reactions and 21 genes.

- L-aspartate + ATP -> 4-Phospho-L-aspartate + ADP in the cytosol. aspartate kinase, irreversible, encoded by ERR2221338.contigs.RAST.CDS.2177 or ERR2221338.contigs.RAST.CDS.972.
- L-Aspartate 4-semialdehyde + Nicotinamide adenine dinucleotide phosphate + hydrogenphosphate <-> 4-Phospho-L-aspartate + proton + Nicotinamide adenine dinucleotide phosphate - reduced in the cytosol. aspartate-semialdehyde dehydrogenase (EC 1.2.1.11), encoded by ERR2221338.contigs.RAST.CDS.2178. MetaNetX MNXR832.
- Choline + Nicotinamide adenine dinucleotide -> betaine aldehyde + proton + Nicotinamide adenine dinucleotide - reduced in the cytosol. choline dehydrogenase (EC 1.1.1.-, 1.1.1.1), encoded by ERR2221338.contigs.RAST.CDS.719. Rhea 33054; KEGG R08557; MetaNetX MNXR96697.
- betaine aldehyde + Water + Nicotinamide adenine dinucleotide -> glycine betaine + 2 proton + Nicotinamide adenine dinucleotide - reduced in the cytosol. betaine-aldehyde dehydrogenase (EC 1.2.1.8), encoded by ERR2221338.contigs.RAST.CDS.718. Rhea 15308; KEGG R02565; MetaNetX MNXR96237.
- betaine aldehyde + Water + Nicotinamide adenine dinucleotide phosphate -> glycine betaine + 2 proton + Nicotinamide adenine dinucleotide phosphate - reduced in the cytosol. betaine-aldehyde dehydrogenase (EC 1.2.1.8), encoded by ERR2221338.contigs.RAST.CDS.718. Rhea 30070; KEGG R02566; MetaNetX MNXR96238.
- proton + 3-hydroxypyruvate + Nicotinamide adenine dinucleotide - reduced <-> D-glycerate + Nicotinamide adenine dinucleotide in the cytosol. glycerate dehydrogenase (EC 1.1.1.29), encoded by ERR2221338.contigs.RAST.CDS.246 or ERR2221338.contigs.RAST.CDS.495. MetaNetX MNXR2769.
- proton + 3-hydroxypyruvate + Nicotinamide adenine dinucleotide phosphate - reduced <-> D-glycerate + Nicotinamide adenine dinucleotide phosphate in the cytosol. Glycerate dehydrogenase (NADP) (EC 1.1.1.79, 1.1.1.81), encoded by ERR2221338.contigs.RAST.CDS.495 or ERR2221338.contigs.RAST.CDS.246. MetaNetX MNXR3016.
- L-homoserine + Nicotinamide adenine dinucleotide <-> L-Aspartate 4-semialdehyde + proton + Nicotinamide adenine dinucleotide - reduced in the cytosol. homoserine dehydrogenase (NADH) (EC 1.1.1.3), encoded by ERR2221338.contigs.RAST.CDS.971. MetaNetX MNXR3044.
- L-homoserine + Nicotinamide adenine dinucleotide phosphate <-> L-Aspartate 4-semialdehyde + proton + Nicotinamide adenine dinucleotide phosphate - reduced in the cytosol. homoserine dehydrogenase (NADPH) (EC 1.1.1.3), encoded by ERR2221338.contigs.RAST.CDS.971. MetaNetX MNXR3045.
- ATP + L-homoserine -> ADP + proton + O-phosphonato-L-homoserine(2-) in the cytosol. homoserine kinase (EC 2.7.1.39), encoded by ERR2221338.contigs.RAST.CDS.969. Rhea 13988; KEGG R01771; MetaNetX MNXR100737.
- Water + O-phosphonato-L-homoserine(2-) -> hydrogenphosphate + L-threonine in the cytosol. Threonine Synthase (EC 4.2.3.1), encoded by ERR2221338.contigs.RAST.CDS.970. KEGG R01466; MetaNetX MNXR104846.
- L-threonine -> Acetaldehyde + Glycine in the cytosol. Threonine aldolase, encoded by ERR2221338.contigs.RAST.CDS.984.
- Glycine + proton + Lipoylprotein -> S-Aminomethyldihydrolipoylprotein + Carbon dioxide in the cytosol. glycine-cleavage complex (EC 1.4.4.2), encoded by ERR2221338.contigs.RAST.CDS.2317 or ERR2221338.contigs.RAST.CDS.2318. MetaNetX MNXR55549.
- S-Aminomethyldihydrolipoylprotein + 5,6,7,8-Tetrahydrofolate -> Dihydrolipolprotein + 5,10-Methylenetetrahydrofolate + Ammonium in the cytosol. glycine cleavage complex (EC 2.1.2.10), encoded by ERR2221338.contigs.RAST.CDS.2062 and ERR2221338.contigs.RAST.CDS.2319. MetaNetX MNXR82977.
- Dihydrolipolprotein + Nicotinamide adenine dinucleotide -> proton + Lipoylprotein + Nicotinamide adenine dinucleotide - reduced in the cytosol. glycine-cleavage complex (EC 1.8.1.4), encoded by (unknown gene and ERR2221338.contigs.RAST.CDS.2062) or (ERR2221338.contigs.RAST.CDS.2318 and ERR2221338.contigs.RAST.CDS.2062 and ERR2221338.contigs.RAST.CDS.2317). MetaNetX MNXR2572.
- L-serine + 5,6,7,8-Tetrahydrofolate <-> Glycine + Water + 5,10-Methylenetetrahydrofolate in the cytosol. Glycine Hydroxymethyltransferase, Reversible (EC 2.1.2.1), encoded by ERR2221338.contigs.RAST.CDS.359. Rhea 15484; KEGG R00945; MetaNetX MNXR100142.
- Nicotinamide adenine dinucleotide + L-threonine -> L-2-amino-3-oxobutanoic acid + proton + Nicotinamide adenine dinucleotide - reduced in the cytosol. L-threonine dehydrogenase (EC 1.1.1.103), encoded by ERR2221338.contigs.RAST.CDS.2015. MetaNetX MNXR69968.
- L-threonine -> 2-Oxobutanoate + Ammonium in the cytosol. L-Threonine Deaminase (EC 4.3.1.19), encoded by ERR2221338.contigs.RAST.CDS.437. KEGG R00996; MetaNetX MNXR104714.
- 3-Phospho-D-glycerate + Nicotinamide adenine dinucleotide <-> 3-phosphonatooxypyruvate(3-) + proton + Nicotinamide adenine dinucleotide - reduced in the cytosol. 3-Phospho-D-glycerateNAD+ 2-oxidoreductase (EC 1.1.1.95), encoded by ERR2221338.contigs.RAST.CDS.1492. MetaNetX MNXR4184.
- 3-phosphonatooxypyruvate(3-) + L-glutamate -> 2-Oxoglutarate + O-Phospho-L-serine in the cytosol. Phosphoserine Transaminase (EC 2.6.1.52), encoded by ERR2221338.contigs.RAST.CDS.1491. Rhea 14332; KEGG R04173; MetaNetX MNXR103225.
- Water + O-Phospho-L-serine -> hydrogenphosphate + L-serine in the cytosol. Phosphoserine Phosphatase (L-Serine) (EC 3.1.3.3), encoded by ERR2221338.contigs.RAST.CDS.1493. Rhea 21211; KEGG R00582; MetaNetX MNXR103260.

Genes: ERR2221338.contigs.RAST.CDS.2178, ERR2221338.contigs.RAST.CDS.2177, ERR2221338.contigs.RAST.CDS.972, ERR2221338.contigs.RAST.CDS.718, ERR2221338.contigs.RAST.CDS.719, ERR2221338.contigs.RAST.CDS.2317, ERR2221338.contigs.RAST.CDS.2318, ERR2221338.contigs.RAST.CDS.2062, ERR2221338.contigs.RAST.CDS.2319, ERR2221338.contigs.RAST.CDS.359, ERR2221338.contigs.RAST.CDS.246, ERR2221338.contigs.RAST.CDS.495, ERR2221338.contigs.RAST.CDS.971, ERR2221338.contigs.RAST.CDS.969, ERR2221338.contigs.RAST.CDS.1492, ERR2221338.contigs.RAST.CDS.1491, ERR2221338.contigs.RAST.CDS.1493, ERR2221338.contigs.RAST.CDS.984, ERR2221338.contigs.RAST.CDS.2015, ERR2221338.contigs.RAST.CDS.437, ERR2221338.contigs.RAST.CDS.970